Organism: Bos taurus
Category: Metabolic
Propagated by homology from PW020914

Description:
A triglyceride (TG, triacylglycerol, TAG, or triacylglyceride) is an ester derived from glycerol and three fatty acids. Triglycerides are the main constituents of body fat in humans and other animals, as well as vegetable fat. They are also present in the blood to enable the bidirectional transference of adipose fat and blood glucose from the liver, and are a major component of human skin oils. (Wikipedia) De novo biosynthesis of triglycerides is also known as the phosphatidic acid pathway, and it is mainly associated with the liver and adipose tissue. All membrane-localized enzymes are coloured dark green in the image. First, dihydroxyacetone phosphate (or glycerone phosphate) from glycolysis is used by the cytosolic enzyme glycerol-3-phosphate dehydrogenase [NAD(+)] to synthesize sn-glycerol 3-phosphate. Second, the mitochondrial outer membrane enzyme glycerol-3-phosphate acyltransferase esterifies an acyl-group to the sn-1 position of sn-glycerol 3-phosphate to form 1-acyl-sn-glycerol 3-phosphate (lysophosphatidic acid or LPA). The next three steps are localized to the endoplasmic reticulum membrane. The enzyme 1-acyl-sn-glycerol-3-phosphate acyltransferase converts LPA into phosphatidic acid (1,2-diacyl-sn-glycerol 3-phosphate) by esterifying an acyl-group to the sn-2 position of the glycerol backbone. Next, magnesium-dependent phosphatidate phosphatase catalyzes the conversion of phosphatidic acid into diacylglycerol. Last, the enzyme diacylglycerol O-acyltransferase synthesizes triacylglycerol from diacylglycerol and a fatty acyl-CoA.

Reactions among these elements:
1. Dihydroxyacetone phosphate + NADH => Glycerol 3-phosphate + NAD; catalyst: Glycerol-3-phosphate dehydrogenase [NAD(+)], cytoplasmic (GPD1)
2. Docosanoyl-CoA + Glycerol 3-phosphate => Coenzyme A + LysoPA(22:0/0:0); catalyst: Glycerol-3-phosphate acyltransferase (GNPAT)
3. LysoPA(22:0/0:0) + Clupanodonoyl-CoA => Coenzyme A + PA(22:0/22:5(7Z,10Z,13Z,16Z,19Z)); catalyst: 1-Acyl-sn-glycerol-3-phosphate acyltransferase (AGPAT1)
4. PA(22:0/22:5(7Z,10Z,13Z,16Z,19Z)) + Water => DG(22:0/22:5(7Z,10Z,13Z,16Z,19Z)/0:0) + Phosphate; catalyst: Phosphatidate phosphatase
5. DG(22:0/22:5(7Z,10Z,13Z,16Z,19Z)/0:0) + γ-Linolenoyl-CoA => TG(22:0/22:5(7Z,10Z,13Z,16Z,19Z)/18:3(6Z,9Z,12Z)) + Coenzyme A; catalyst: Diacylglycerol O-acyltransferase

Proteins:
Glycerol-3-phosphate dehydrogenase [NAD(+)], cytoplasmic (GPD1, Q5EA88)

Metabolites:
Clupanodonoyl-CoA; Coenzyme A; DG(22:0/22:5(7Z,10Z,13Z,16Z,19Z)/0:0); Dihydroxyacetone phosphate; Docosanoyl-CoA; Glycerol 3-phosphate; Hydrogen Ion; LysoPA(22:0/0:0); NAD; NADH; PA(22:0/22:5(7Z,10Z,13Z,16Z,19Z)); Phosphate; TG(22:0/22:5(7Z,10Z,13Z,16Z,19Z)/18:3(6Z,9Z,12Z)); Water; γ-Linolenoyl-CoA

Pathway: De Novo Triacylglycerol Biosynthesis TG(22:0/22:5(7Z,10Z,13Z,16Z,19Z)/18:3(6Z,9Z,12Z)) (PW155241)